A KEGG organism pathway
Organism: Cobetia sp. cqz5-12 (Prokaryotes > Bacteria > other Gammaproteobacteria > Cobetia)
The steps and any description are KEGG's general ones. This genome's genes are matched to them by orthology.
Only part of this genome's gene assignments is listed here.

## Reactions
* 2-Hydroxymuconate <=> gamma-Oxalocrotonate (R03966, EC 5.3.2.6). Catalysed by 4-oxalocrotonate tautomerase: F8A90_00225.
* 3-Oxoadipyl-CoA => Succinyl-CoA + Acetyl-CoA. Succinyl-CoA + Acetyl-CoA <=> CoA + 3-Oxoadipyl-CoA (R00829, EC 2.3.1.16). Catalysed by acetyl-CoA acyltransferase: fadA (F8A90_02955).
* 2-Carboxy-2,5-dihydro-5-oxofuran-2-acetate <=> 2-Oxo-2,3-dihydrofuran-5-acetate. 2-Carboxy-2,5-dihydro-5-oxofuran-2-acetate <=> 2-Oxo-2,3-dihydrofuran-5-acetate + CO2 (R03470, EC 4.1.1.44). Catalysed by 4-carboxymuconolactone decarboxylase: F8A90_11530.
* 3-Hydroxypimeloyl-CoA => 3-Oxopimeloyl-CoA. 3-Hydroxypimeloyl-CoA + NAD+ <=> 3-Oxopimeloyl-CoA + NADH + H+ (R05305, EC 1.1.1.35). Catalysed by 3-hydroxyacyl-CoA dehydrogenase / enoyl-CoA hydratase / 3-hydroxybutyryl-CoA epimerase / enoyl-CoA isomerase: fadB (F8A90_02950).
* 3-Oxopimeloyl-CoA => Glutaryl-CoA. 3-Oxopimeloyl-CoA + CoA <=> Glutaryl-CoA + Acetyl-CoA (R05586, EC 2.3.1.16). Catalysed by acetyl-CoA acyltransferase: fadA.
* Crotonoyl-CoA => (S)-3-Hydroxybutanoyl-CoA. (S)-3-Hydroxybutanoyl-CoA <=> Crotonoyl-CoA + H2O (R03026, EC 4.2.1.17). Catalysed by 3-hydroxyacyl-CoA dehydrogenase / enoyl-CoA hydratase / 3-hydroxybutyryl-CoA epimerase / enoyl-CoA isomerase: fadB.
* Acetoacetyl-CoA => Acetyl-CoA. 2 Acetyl-CoA <=> CoA + Acetoacetyl-CoA (R00238, EC 2.3.1.16, 2.3.1.9). Catalysed by acetyl-CoA C-acetyltransferase: F8A90_00775, F8A90_02740; acetyl-CoA acyltransferase: fadA.
* Glutaconyl-1-CoA => Crotonoyl-CoA. Glutaconyl-1-CoA <=> Crotonoyl-CoA + CO2 (R03028, EC 1.3.8.6, 7.2.4.5). Catalysed by carboxybiotin decarboxylase: F8A90_15360.

Name of this pathway: Benzoate degradation - Cobetia sp. cqz5-12
KEGG pathway cobc00362
Class: Metabolism > Xenobiotics biodegradation and metabolism
